One subsystem of KBase model GCF_000800475.2, a genome-scale metabolic model of Bifidobacterium pseudolongum PV8-2: 3 reactions and 2 genes.
The model file names no subsystems; reactions are grouped by the subsystem or pathway that their identifiers have in BiGG, VMH, KEGG or MetaCyc, so a group may be only a fragment of its pathway.

reaction | equation | compartment | EC | gene rule | PMID
1D-myo-Inositol 1-phosphate phosphohydrolase | H2O + Inositol 1-phosphate => Phosphate + L-Inositol | cytosol | 3.1.3.25 | AH67_RS03435 | -
myo-Inositol-1-phosphate synthase | Inositol 1-phosphate <=> D-glucose-6-phosphate | cytosol | - | AH67_RS01100 | -
1D-myo-Inositol 4-phosphate phosphohydrolase | H2O + Inositol 4-phosphate => Phosphate + L-Inositol | cytosol | 3.1.3.25 | AH67_RS03435 | -

Genes: AH67_RS03435, AH67_RS01100

Subsystem: Inositol phosphate metabolism